One subsystem of NM10 (wtscott31/megasphaera-mjr8396c-gem), a genome-scale metabolic model of an organism or community that the file does not name: 13 reactions and 3 genes.

reaction | equation | compartment | EC | gene rule | PMID
4-fumarylacetoacetate fumarylhydrolase | H2O + Fumarylacetoacetate -> H+ + Fumarate + Acetoacetate | cytosol | 3.7.1.2 | APHY01000004_1_95 | -
methionine aminotransferase | L-Tyrosine + 4-methylthio 2-oxobutyrate <-> L-Methionine + p-hydroxyphenylpyruvate | cytosol | 2.6.1.1, 2.6.1.57, 2.6.1.5, 2.6.1.27 | APHY01000020_1_52 or APHY01000082_1_1 | -
2-keto-4-methylthiobutyrate transamination | L-Glutamate + 4-methylthio 2-oxobutyrate <-> 2-Oxoglutarate + L-Methionine | cytosol | 2.6.1.1, 2.6.1.57, 2.6.1.27 | APHY01000020_1_52 or APHY01000082_1_1 | -
L-Aspartate:2-oxoglutarate aminotransferase | 2-Oxoglutarate + L-Aspartate <-> L-Glutamate + Oxaloacetate | cytosol | 2.6.1.1, 2.6.1.57, 2.6.1.27 | APHY01000020_1_52 or APHY01000082_1_1 | -
L-Tryptophan:2-oxoglutarate aminotransferase | 2-Oxoglutarate + L-Tryptophan <-> L-Glutamate + Indolepyruvate | cytosol | 2.6.1.1, 2.6.1.57, 2.6.1.27 | APHY01000020_1_52 or APHY01000082_1_1 | -
L-Phenylalanine:2-oxoglutarate aminotransferase | 2-Oxoglutarate + L-Phenylalanine <-> L-Glutamate + Phenylpyruvate | cytosol | 2.6.1.1, 2.6.1.57, 2.6.1.27 | APHY01000020_1_52 or APHY01000082_1_1 | -
L-Tyrosine:2-oxoglutarate aminotransferase | 2-Oxoglutarate + L-Tyrosine <-> L-Glutamate + p-hydroxyphenylpyruvate | cytosol | 2.6.1.1, 2.6.1.57, 2.6.1.27 | APHY01000020_1_52 or APHY01000082_1_1 | -
L-Cysteine:2-oxoglutarate aminotransferase | 2-Oxoglutarate + L-Cysteine <-> L-Glutamate + Mercaptopyruvate | cytosol | 2.6.1.1, 2.6.1.57, 2.6.1.27 | APHY01000020_1_52 or APHY01000082_1_1 | -
L-Cysteate:2-oxoglutarate aminotransferase | 2-Oxoglutarate + L-Cysteate <-> L-Glutamate + 3-Sulfopyruvate | cytosol | 2.6.1.1, 2.6.1.57, 2.6.1.27 | APHY01000020_1_52 or APHY01000082_1_1 | -
3-Sulfino-L-alanine:2-oxoglutarate aminotransferase | 2-Oxoglutarate + 3-Sulfinoalanine <-> L-Glutamate + 3-Sulfinopyruvate | cytosol | 2.6.1.1, 2.6.1.57, 2.6.1.27 | APHY01000020_1_52 or APHY01000082_1_1 | -
5-Hydroxy-L-tryptophan:2-oxoglutarate aminotransferase | 2-Oxoglutarate + 5-Hydroxy-L-tryptophan <-> L-Glutamate + 5-Hydroxyindolepyruvate | cytosol | 2.6.1.1, 2.6.1.57, 2.6.1.27 | APHY01000020_1_52 or APHY01000082_1_1 | -
L-erythro-4-Hydroxyglutamate:2-oxoglutarate aminotransferase | 2-Oxoglutarate + (2S,4R)-2-amino-4-hydroxypentanedioate <-> L-Glutamate + (2R)-2-hydroxy-4-oxopentanedioate | cytosol | 2.6.1.1, 2.6.1.57, 2.6.1.27 | APHY01000020_1_52 or APHY01000082_1_1 | -
L-arogenate:2-oxoglutarate aminotransferase | Oxaloacetate + Pretyrosine <-> L-Aspartate + Prephenate | cytosol | 2.6.1.1, 2.6.1.57, 2.6.1.27 | APHY01000020_1_52 or APHY01000082_1_1 | -

Subsystem: L-tyrosine degradation I